Biotin metabolism - Allobosea sp. RAC05
KEGG pathway bos00780
Organism: Allobosea sp. RAC05 (Prokaryotes > Bacteria > Alphaproteobacteria > Allobosea)
Derived from the reference map by orthology, which does not show that the pathway is active here.
Class: Metabolism > Metabolism of cofactors and vitamins

Biotin (vitamin H or vitamin B7) is the essential cofactor of biotin-dependent carboxylases, such as pyruvate carboxylase and acetyl-CoA carboxylase. Mammals cannot synthesize biotin, while in bacteria, fungi, and plants it is synthesized from pimelate thioester through different pathways. In E. coli and many organisms, pimelate thioester is derived from malonyl-ACP. The pathway starts with the methylation to malonyl-ACP methyl ester, followed by the fatty acid chain elongation cycle to form pimeloyl-ACP methyl ester, which is then demethylated to form pimeloyl-ACP. Pimeloyl-ACP is converted to biotin through the final four steps in the biotin bicyclic ring assembly, which are conserved among biotin-producing organisms. In B. subtilis, biotin is derived from pimeloyl-ACP formed by oxidative cleavage of long-chain acyl-ACPs. Some bacteria synthesize biotin from pimeloyl-CoA derived from pimelate. Biotin is covalently attached to biotin-dependent carboxylase by biotin protein ligase, also known as holocarboxylase synthase in mammals, to form an active holocarboxylase. After degradation of the biotinylated carboxylase into biocytin, it is further degraded by biotinidase to release free biotin, which is recycled in holocarboxylase synthesis. Biotin is catabolized by beta-oxidation of the valeric acid side chain or oxidation of sulfur in the heterocyclic ring.

## Pimeloyl-ACP biosynthesis, BioC-BioH pathway, malonyl-ACP => pimeloyl-ACP (module M00572, partly present)
1) Malonyl-[acyl-carrier protein] => Malonyl-[acp] methyl ester. Reaction R09543. No gene is listed for this step.
2) Malonyl-[acp] methyl ester => 3-Ketoglutaryl-[acp] methyl ester. Malonyl-[acp] methyl ester + Malonyl-[acyl-carrier protein] <=> 3-Ketoglutaryl-[acp] methyl ester + CO2 + Acyl-carrier protein (R10115, EC 2.3.1.179, 2.3.1.41). Catalysed by 3-oxoacyl-[acyl-carrier-protein] synthase I: fabB (BSY19_1199); 3-oxoacyl-[acyl-carrier-protein] synthase II: fabF (BSY19_2507), BSY19_245, BSY19_246.
3) 3-Ketoglutaryl-[acp] methyl ester => 3-Hydroxyglutaryl-[acp] methyl ester. 3-Ketoglutaryl-[acp] methyl ester + NADPH + H+ <=> 3-Hydroxyglutaryl-[acp] methyl ester + NADP+ (R10116, EC 1.1.1.100). Catalysed by 3-oxoacyl-[acyl-carrier protein] reductase: BSY19_4551, BSY19_3828, BSY19_3037, BSY19_3901, fabG (BSY19_2505), BSY19_2580, BSY19_3421, BSY19_648, BSY19_247, BSY19_907.
4) 3-Hydroxyglutaryl-[acp] methyl ester => Enoylglutaryl-[acp] methyl ester. 3-Hydroxyglutaryl-[acp] methyl ester <=> Enoylglutaryl-[acp] methyl ester + H2O (R10117, EC 4.2.1.59). Catalysed by 3-hydroxyacyl-[acyl-carrier-protein] dehydratase: fabZ (BSY19_2545), BSY19_244.
5) Enoylglutaryl-[acp] methyl ester => Glutaryl-[acp] methyl ester. Enoylglutaryl-[acp] methyl ester + NADPH + H+ <=> Glutaryl-[acp] methyl ester + NADP+ (R10118, EC 1.3.1.10). Catalysed by enoyl-[acyl-carrier protein] reductase I: BSY19_3983, BSY19_1201.
6) Glutaryl-[acp] methyl ester => 3-Ketopimeloyl-[acp] methyl ester. Glutaryl-[acp] methyl ester + Malonyl-[acyl-carrier protein] <=> 3-Ketopimeloyl-[acp] methyl ester + CO2 + Acyl-carrier protein (R10119, EC 2.3.1.179, 2.3.1.41). Catalysed by 3-oxoacyl-[acyl-carrier-protein] synthase I: fabB; 3-oxoacyl-[acyl-carrier-protein] synthase II: fabF, BSY19_245, BSY19_246.
7) 3-Ketopimeloyl-[acp] methyl ester => 3-Hydroxypimeloyl-[acp] methyl ester. 3-Ketopimeloyl-[acp] methyl ester + NADPH + H+ <=> 3-Hydroxypimeloyl-[acp] methyl ester + NADP+ (R10120, EC 1.1.1.100). Catalysed by 3-oxoacyl-[acyl-carrier protein] reductase: BSY19_4551, BSY19_3828, BSY19_3037, BSY19_3901, fabG, BSY19_2580, BSY19_3421, BSY19_648, BSY19_247, BSY19_907.
8) 3-Hydroxypimeloyl-[acp] methyl ester => Enoylpimeloyl-[acp] methyl ester. 3-Hydroxypimeloyl-[acp] methyl ester <=> Enoylpimeloyl-[acp] methyl ester + H2O (R10121, EC 4.2.1.59). Catalysed by 3-hydroxyacyl-[acyl-carrier-protein] dehydratase: fabZ, BSY19_244.
9) Enoylpimeloyl-[acp] methyl ester => Pimeloyl-[acyl-carrier protein] methyl ester. Enoylpimeloyl-[acp] methyl ester + NADPH + H+ <=> Pimeloyl-[acyl-carrier protein] methyl ester + NADP+ (R10122, EC 1.3.1.10). Catalysed by enoyl-[acyl-carrier protein] reductase I: BSY19_3983, BSY19_1201.
10) Pimeloyl-[acyl-carrier protein] methyl ester => Pimeloyl-[acyl-carrier protein]. Reaction R09725. No gene is listed for this step.

## Further reactions
Biotin => Biotinyl-5'-AMP. ATP + Biotin <=> Diphosphate + Biotinyl-5'-AMP (R01074, EC 6.3.4.15). Catalysed by BirA family transcriptional regulator, biotin operon repressor / biotin---[acetyl-CoA-carboxylase] ligase: BSY19_2483.
Biotinyl-5'-AMP => Holo-[carboxylase]. Biotinyl-5'-AMP + Apo-[carboxylase] <=> AMP + Holo-[carboxylase] (R05145, EC 6.3.4.15). Catalysed by BirA family transcriptional regulator, biotin operon repressor / biotin---[acetyl-CoA-carboxylase] ligase: BSY19_2483.
